Path2Models BMID000000142681: Naphthalene degradation
Organism: Escherichia coli (strain ATCC 33849 / DSM 4235 / NCIB 12045 / K12 / DH1)
2 reactions and 4 genes.
The model assigns no subsystems; reactions are grouped by the KEGG pathway of their KEGG reaction, so a group may be only a fragment of its pathway. Arrows are two-way because the pipeline did not curate directions.

1. 1-hydroxymethylnaphthalene:NAD+ oxidoreductase (MNXR16994_i), EC 1.1.1.1
   H(+) + NADH(2-) + 1-naphthaldehyde <-> (1-naphthyl)methanol + NAD(+)  (intracellular)
   Genes: ECDH1ME8569_0343 or ECDH1ME8569_1179 or ECDH1ME8569_1421 or ECDH1ME8569_3471

2. (2-naphthyl)methanol:NAD+ oxidoreductase (MNXR12173_i), EC 1.1.1.1, 1.1.1.90
   H(+) + NADH(2-) + 2-naphthaldehyde <-> (2-naphthyl)methanol + NAD(+)  (intracellular)
   Genes: ECDH1ME8569_0343 or ECDH1ME8569_1179 or ECDH1ME8569_1421 or ECDH1ME8569_3471

Genes: ECDH1ME8569_0343, ECDH1ME8569_1179, ECDH1ME8569_1421, ECDH1ME8569_3471